Fatty acid metabolism in Rhodotorula toruloides NP11
Subsystem of Rhodosporidium toruloides-GEM_v1.3.0 (ranaabarghout/kinGEMs), a genome-scale metabolic model of Rhodotorula toruloides NP11. It holds 75 reactions and 15 genes.
The model file names no subsystems; reactions are grouped by the subsystem or pathway that their identifiers have in BiGG, VMH, KEGG or MetaCyc, so a group may be only a fragment of its pathway.

reaction | equation | compartment | EC | gene rule | PMID
acetyl-CoA C-acyltransferase (palmitoyl-CoA) | 3-oxooctadecanoyl-CoA + CoA -> acetyl-CoA + palmitoyl-CoA | peroxisome | 2.3.1.16 | RHTO_00300 or RHTO_02848 or RHTO_07118 | -
acyl-CoA oxidase (hexadecanoyl-CoA) | oxygen + palmitoyl-CoA -> hexadec-2-enoyl-CoA + hydrogen peroxide | peroxisome | 1.3.3.6 | RHTO_03890 | -
acetyl-CoA C-acyltransferase (tetracosanoyl-CoA) | 3-oxohexacosanoyl-CoA + CoA -> acetyl-CoA + tetracosanoyl-CoA | peroxisome | 2.3.1.16 | RHTO_00300 or RHTO_02848 or RHTO_07118 | -
acyl-CoA oxidase (tetracosanoyl-CoA) | oxygen + tetracosanoyl-CoA -> hydrogen peroxide + trans-tetracos-2-enoyl-CoA | peroxisome | 1.3.3.6 | RHTO_03890 | -
acetyl-CoA C-acyltransferase (myristoyl-CoA) | 3-oxopalmitoyl-CoA + CoA -> acetyl-CoA + myristoyl-CoA | peroxisome | 2.3.1.16 | RHTO_00300 or RHTO_02848 or RHTO_07118 | -
acyl-CoA oxidase (tetradecanoyl-CoA) | myristoyl-CoA + oxygen -> hydrogen peroxide + trans-tetradec-2-enoyl-CoA | peroxisome | 1.3.3.6 | RHTO_03890 | -
acetyl-CoA C-acetyltransferase | 2 acetyl-CoA -> acetoacetyl-CoA + CoA | cytoplasm | 2.3.1.9 | RHTO_02048 | -
acetyl-CoA C-acetyltransferase | 2 acetyl-CoA -> acetoacetyl-CoA + CoA | mitochondrion | 2.3.1.9 | RHTO_02048 | -
acetyl-CoA C-acyltransferase (lauroyl-CoA) | 3-oxotetradecanoyl-CoA + CoA -> acetyl-CoA + lauroyl-CoA | peroxisome | 2.3.1.16 | RHTO_00300 or RHTO_02848 or RHTO_07118 | -
acyl-CoA oxidase (dodecanoyl-CoA) | lauroyl-CoA + oxygen -> hydrogen peroxide + trans-dodec-2-enoyl-CoA | peroxisome | 1.3.3.6 | RHTO_03890 | -
acetyl-CoA C-acyltransferase (octanoyl-CoA) | 3-oxodecanoyl-CoA + CoA -> acetyl-CoA + octanoyl-CoA | peroxisome | 2.3.1.16 | RHTO_00300 or RHTO_02848 or RHTO_07118 | -
acyl-CoA oxidase (octanoyl-CoA) | octanoyl-CoA + oxygen -> hydrogen peroxide + trans-oct-2-enoyl-CoA | peroxisome | 1.3.3.6 | RHTO_03890 | -
acetyl-CoA C-acyltransferase (decanoyl-CoA) | 3-oxolauroyl-CoA + CoA -> acetyl-CoA + decanoyl-CoA | peroxisome | 2.3.1.16 | RHTO_00300 or RHTO_02848 or RHTO_07118 | -
acyl-CoA oxidase (decanoyl-CoA) | decanoyl-CoA + oxygen -> hydrogen peroxide + trans-dec-2-enoyl-CoA | peroxisome | 1.3.3.6 | RHTO_03890 | -
acetyl-Coa carboxylase | acetyl-CoA + ATP + bicarbonate -> ADP + H+ + malonyl-CoA + phosphate | mitochondrion | 6.3.4.14, 6.4.1.2 | RHTO_02004 | -
acetyl-CoA carboxylase, reaction | acetyl-CoA + ATP + bicarbonate -> ADP + H+ + malonyl-CoA + phosphate | cytoplasm | 6.3.4.14 | RHTO_02161 and RHTO_02004 | -
fatty-acyl-CoA synthase (n-C16:0CoA) | acetyl-CoA + 21 H+ + 7 malonyl-CoA + 14 NADPH -> 7 CO2 + 7 CoA + 7 H2O + 14 NADP(+) + palmitoyl-CoA | cytoplasm | 2.3.1.86 | RHTO_02032 and RHTO_02139 | -
fatty-acyl-CoA synthase (n-C18:0CoA) | acetyl-CoA + 24 H+ + 8 malonyl-CoA + 16 NADPH -> 8 CO2 + 8 CoA + 8 H2O + 16 NADP(+) + stearoyl-CoA | cytoplasm | 2.3.1.86 | RHTO_02032 and RHTO_02139 | -
acyl-CoA oxidase (hexacosanoyl-CoA) | hexacosanoyl-CoA + oxygen -> hydrogen peroxide + trans-hexacos-2-enoyl-CoA | peroxisome | 1.3.3.6 | RHTO_03890 | -
enoyl-ACP reductase (butanoyl-ACP) | H+ + NADPH + trans-but-2-enoyl-ACP -> NADP(+) + butanoyl-ACP | mitochondrion | 1.3.1.104 | RHTO_00685 | -
enoyl-ACP reductase (hexanoyl-ACP) | H+ + NADPH + trans-hex-2-enoyl-ACP -> NADP(+) + hexanoyl-ACP | mitochondrion | 1.3.1.104 | RHTO_00685 | -
enoyl-ACP reductase (octanoyl-ACP) | H+ + NADPH + trans-oct-2-enoyl-ACP -> NADP(+) + octanoyl-ACP | mitochondrion | 1.3.1.104 | RHTO_00685 | -
elongase I (3-oxotetradecanoyl-CoA) | lauroyl-CoA + malonyl-CoA + H+ -> CO2 + CoA + 3-oxotetradecanoyl-CoA | endoplasmic reticulum membrane | 2.3.1.199 | RHTO_02657 | -
B-ketoacyl-CoA reductase ((S)-3-hydroxytetradecanoyl-CoA) | H+ + 3-oxotetradecanoyl-CoA + NADPH -> NADP(+) + (S)-3-hydroxytetradecanoyl-CoA | endoplasmic reticulum membrane | 1.1.1.330 | RHTO_05562 | -
B-hydroxyacyl-CoA dehydratase (trans-tetradec-2-enoyl-CoA) | (S)-3-hydroxytetradecanoyl-CoA -> H2O + trans-tetradec-2-enoyl-CoA | endoplasmic reticulum membrane | 4.2.1.134 | RHTO_03657 | -
trans-2-enoyl-CoA reductase (n-C14:0CoA) | H+ + NADPH + trans-tetradec-2-enoyl-CoA -> myristoyl-CoA + NADP(+) | endoplasmic reticulum membrane | 1.3.1.93 | RHTO_05958 | -
elongase I (3-oxopalmitoyl-CoA) | malonyl-CoA + H+ + myristoyl-CoA -> CO2 + CoA + 3-oxopalmitoyl-CoA | endoplasmic reticulum membrane | 2.3.1.199 | RHTO_02657 | -
B-ketoacyl-CoA reductase ((S)-3-hydroxypalmitoyl-CoA) | H+ + 3-oxopalmitoyl-CoA + NADPH -> NADP(+) + (S)-3-hydroxypalmitoyl-CoA | endoplasmic reticulum membrane | 1.1.1.330 | RHTO_05562 | -
B-hydroxyacyl-CoA dehydratase (trans-hexadec-2-enoyl-CoA) | (S)-3-hydroxypalmitoyl-CoA -> H2O + trans-hexadec-2-enoyl-CoA | endoplasmic reticulum membrane | 4.2.1.134 | RHTO_03657 | -
trans-2-enoyl-CoA reductase (n-C16:0CoA) | H+ + NADPH + trans-hexadec-2-enoyl-CoA -> palmitoyl-CoA + NADP(+) | endoplasmic reticulum membrane | 1.3.1.93 | RHTO_05958 | -
elongase II (3-oxooctadecanoyl-CoA) | malonyl-CoA + H+ + palmitoyl-CoA -> CO2 + CoA + 3-oxooctadecanoyl-CoA | endoplasmic reticulum membrane | 2.3.1.199 | RHTO_02657 | -
B-ketoacyl-CoA reductase (3-hydroxyoctadecanoyl-CoA) | H+ + 3-oxooctadecanoyl-CoA + NADPH -> NADP(+) + 3-hydroxyoctadecanoyl-CoA | endoplasmic reticulum membrane | 1.1.1.330 | RHTO_05562 | -
B-hydroxyacyl-CoA dehydratase (trans-octadec-2-enoyl-CoA) | 3-hydroxyoctadecanoyl-CoA -> H2O + trans-octadec-2-enoyl-CoA | endoplasmic reticulum membrane | 4.2.1.134 | RHTO_03657 | -
trans-2-enoyl-CoA reductase (n-C18:0CoA) | H+ + NADPH + trans-octadec-2-enoyl-CoA -> stearoyl-CoA + NADP(+) | endoplasmic reticulum membrane | 1.3.1.93 | RHTO_05958 | -
elongase II or III (3-oxoicosanoyl-CoA) | malonyl-CoA + H+ + stearoyl-CoA -> CO2 + CoA + 3-oxoicosanoyl-CoA | endoplasmic reticulum membrane | 2.3.1.199 | RHTO_02657 | -
B-ketoacyl-CoA reductase (3-hydroxyicosanoyl-CoA) | H+ + 3-oxoicosanoyl-CoA + NADPH -> NADP(+) + 3-hydroxyicosanoyl-CoA | endoplasmic reticulum membrane | 1.1.1.330 | RHTO_05562 | -
B-hydroxyacyl-CoA dehydratase (trans-icos-2-enoyl-CoA) | 3-hydroxyicosanoyl-CoA -> H2O + trans-icos-2-enoyl-CoA | endoplasmic reticulum membrane | 4.2.1.134 | RHTO_03657 | -
trans-2-enoyl-CoA reductase (n-C20:0CoA) | H+ + NADPH + trans-icos-2-enoyl-CoA -> icosanoyl-CoA + NADP(+) | endoplasmic reticulum membrane | 1.3.1.93 | RHTO_05958 | -
elongase II or III (3-oxodocosanoyl-CoA) | malonyl-CoA + H+ + icosanoyl-CoA -> CO2 + CoA + 3-oxodocosanoyl-CoA | endoplasmic reticulum membrane | 2.3.1.199 | RHTO_02657 | -
B-ketoacyl-CoA reductase (3-hydroxydocosanoyl-CoA) | H+ + 3-oxodocosanoyl-CoA + NADPH -> NADP(+) + 3-hydroxydocosanoyl-CoA | endoplasmic reticulum membrane | 1.1.1.330 | RHTO_05562 | -
B-hydroxyacyl-CoA dehydratase (trans-docos-2-enoyl-CoA) | 3-hydroxydocosanoyl-CoA -> H2O + trans-docos-2-enoyl-CoA | endoplasmic reticulum membrane | 4.2.1.134 | RHTO_03657 | -
trans-2-enoyl-CoA reductase (n-C22:0CoA) | H+ + NADPH + trans-docos-2-enoyl-CoA -> docosanoyl-CoA + NADP(+) | endoplasmic reticulum membrane | 1.3.1.93 | RHTO_05958 | -
elongase II or III (3-oxotetracosanoyl-CoA) | malonyl-CoA + H+ + docosanoyl-CoA -> CO2 + CoA + 3-oxotetracosanoyl-CoA | endoplasmic reticulum membrane | 2.3.1.199 | RHTO_02657 | -
B-ketoacyl-CoA reductase (3-hydroxytetracosanoyl-CoA) | H+ + 3-oxotetracosanoyl-CoA + NADPH -> NADP(+) + 3-hydroxytetracosanoyl-CoA | endoplasmic reticulum membrane | 1.1.1.330 | RHTO_05562 | -
B-hydroxyacyl-CoA dehydratase (trans-tetracos-2-enoyl-CoA) | 3-hydroxytetracosanoyl-CoA -> H2O + trans-tetracos-2-enoyl-CoA | endoplasmic reticulum membrane | 4.2.1.134 | RHTO_03657 | -
trans-2-enoyl-CoA reductase (n-C24:0CoA) | H+ + NADPH + trans-tetracos-2-enoyl-CoA -> tetracosanoyl-CoA + NADP(+) | endoplasmic reticulum membrane | 1.3.1.93 | RHTO_05958 | -
elongase III (3-oxohexacosanoyl-CoA) | malonyl-CoA + H+ + tetracosanoyl-CoA -> CO2 + CoA + 3-oxohexacosanoyl-CoA | endoplasmic reticulum membrane | 2.3.1.199 | RHTO_02657 | -
B-ketoacyl-CoA reductase ((S)-3-hydroxyhexacosanoyl-CoA) | H+ + 3-oxohexacosanoyl-CoA + NADPH -> NADP(+) + (S)-3-hydroxyhexacosanoyl-CoA | endoplasmic reticulum membrane | 1.1.1.330 | RHTO_05562 | -
B-hydroxyacyl-CoA dehydratase (trans-hexacos-2-enoyl-CoA) | (S)-3-hydroxyhexacosanoyl-CoA -> H2O + trans-hexacos-2-enoyl-CoA | endoplasmic reticulum membrane | 4.2.1.134 | RHTO_03657 | -
trans-2-enoyl-CoA reductase (n-C26:0CoA) | H+ + NADPH + trans-hexacos-2-enoyl-CoA -> NADP(+) + hexacosanoyl-CoA | endoplasmic reticulum membrane | 1.3.1.93 | RHTO_05958 | -
stearoyl-CoA desaturase (n-C18:0CoA -> n-C18:1CoA), ER membrane | H+ + stearoyl-CoA + oxygen + NADH -> 2 H2O + NAD + oleoyl-CoA | endoplasmic reticulum membrane | 1.14.19.1 | RHTO_03911 | -
palmitoyl-CoA desaturase (n-C16:0CoA -> n-C16:1CoA), ER membrane | H+ + palmitoyl-CoA + oxygen + NADH -> 2 H2O + palmitoleoyl-CoA(4-) + NAD | endoplasmic reticulum membrane | 1.14.19.1 | RHTO_03911 | -
acyl-CoA oxidase (palmitoleoyl-CoA) | oxygen + palmitoleoyl-CoA(4-) -> hydrogen peroxide + trans-2,cis-9-hexadecadienoyl-CoA | peroxisome | 1.3.3.6 | RHTO_03890 | -
acyl-CoA oxidase (oleoyl-CoA) | oleoyl-CoA + oxygen -> hydrogen peroxide + trans-2,cis-9-octadecadienoyl-CoA | peroxisome | 1.3.3.6 | RHTO_03890 | -
acetyl-CoA C-acyltransferase (acetyl-CoA) | CoA + acetoacetyl-CoA -> 2 acetyl-CoA | peroxisome | 2.3.1.16 | RHTO_00300 or RHTO_02848 or RHTO_07118 | -
acetyl-CoA C-acyltransferase (butanoyl-CoA) | CoA + 3-oxohexanoyl-CoA -> acetyl-CoA + butanoyl-CoA | peroxisome | 2.3.1.16 | RHTO_00300 or RHTO_02848 or RHTO_07118 | -
acyl-CoA oxidase (butanoyl-CoA) | oxygen + butanoyl-CoA -> hydrogen peroxide + but-2-enoyl-CoA | peroxisome | 1.3.3.6 | RHTO_03890 | -
acetyl-CoA C-acyltransferase (hexanoyl-CoA) | CoA + 3-oxooctanoyl-CoA -> acetyl-CoA + hexanoyl-CoA | peroxisome | 2.3.1.16 | RHTO_00300 or RHTO_02848 or RHTO_07118 | -
acyl-CoA oxidase (hexanoyl-CoA) | oxygen + hexanoyl-CoA -> hydrogen peroxide + trans-hex-2-enoyl-CoA | peroxisome | 1.3.3.6 | RHTO_03890 | -
acetyl-CoA C-acyltransferase (stearoyl-CoA) | CoA + 3-oxoicosanoyl-CoA -> acetyl-CoA + stearoyl-CoA | peroxisome | 2.3.1.16 | RHTO_00300 or RHTO_02848 or RHTO_07118 | -
acyl-CoA oxidase (octadecanoyl-CoA) | oxygen + stearoyl-CoA -> hydrogen peroxide + trans-octadec-2-enoyl-CoA | peroxisome | 1.3.3.6 | RHTO_03890 | -
acetyl-CoA C-acyltransferase (icosanoyl-CoA) | CoA + 3-oxodocosanoyl-CoA -> acetyl-CoA + icosanoyl-CoA | peroxisome | 2.3.1.16 | RHTO_00300 or RHTO_02848 or RHTO_07118 | -
acyl-CoA oxidase (icosanoyl-CoA) | oxygen + icosanoyl-CoA -> hydrogen peroxide + trans-icos-2-enoyl-CoA | peroxisome | 1.3.3.6 | RHTO_03890 | -
acetyl-CoA C-acyltransferase (docosanoyl-CoA) | CoA + 3-oxotetracosanoyl-CoA -> acetyl-CoA + docosanoyl-CoA | peroxisome | 2.3.1.16 | RHTO_00300 or RHTO_02848 or RHTO_07118 | -
acyl-CoA oxidase (docosanoyl-CoA) | oxygen + docosanoyl-CoA -> hydrogen peroxide + trans-docos-2-enoyl-CoA | peroxisome | 1.3.3.6 | RHTO_03890 | -
acetyl-CoA C-acyltransferase (cis-tetradec-7-enoyl-CoA) | CoA + 3-oxo-cis-hexadec-9-enoyl-CoA -> acetyl-CoA + cis-tetradec-7-enoyl-CoA | peroxisome | 2.3.1.16 | RHTO_00300 or RHTO_02848 or RHTO_07118 | -
acyl-CoA oxidase (cis-tetradec-7-enoyl-CoA) | oxygen + cis-tetradec-7-enoyl-CoA -> hydrogen peroxide + trans-2,cis-7-tetradecadienoyl-CoA | peroxisome | 1.3.3.6 | RHTO_03890 | -
acetyl-CoA C-acyltransferase (cis-dodec-5-enoyl-CoA) | CoA + 3-oxo-cis-tetradec-7-enoyl-CoA -> acetyl-CoA + cis-dodec-5-enoyl-CoA | peroxisome | 2.3.1.16 | RHTO_00300 or RHTO_02848 or RHTO_07118 | -
acyl-CoA oxidase (cis-dodec-5-enoyl-CoA) | oxygen + cis-dodec-5-enoyl-CoA -> hydrogen peroxide + trans-2,cis-5-dodecadienoyl-CoA | peroxisome | 1.3.3.6 | RHTO_03890 | -
acetyl-CoA C-acyltransferase (cis-dec-3-enoyl-CoA) | CoA + 3-oxo-cis-dodec-5-enoyl-CoA -> acetyl-CoA + cis-dec-3-enoyl-CoA | peroxisome | 2.3.1.16 | RHTO_00300 or RHTO_02848 or RHTO_07118 | -
acetyl-CoA C-acyltransferase (cis-hexadec-7-enoyl-CoA) | CoA + 3-oxo-cis-octadec-9-enoyl-CoA -> acetyl-CoA + cis-hexadec-7-enoyl-CoA | peroxisome | 2.3.1.16 | RHTO_00300 or RHTO_02848 or RHTO_07118 | -
acyl-CoA oxidase (cis-hexadec-7-enoyl-CoA) | oxygen + cis-hexadec-7-enoyl-CoA -> hydrogen peroxide + trans-2,cis-7-hexadecadienoyl-CoA | peroxisome | 1.3.3.6 | RHTO_03890 | -
acetyl-CoA C-acyltransferase (cis-tetradec-5-enoyl-CoA) | CoA + 3-oxo-cis-hexadec-7-enoyl-CoA -> acetyl-CoA + cis-tetradec-5-enoyl-CoA | peroxisome | 2.3.1.16 | RHTO_00300 or RHTO_02848 or RHTO_07118 | -
acyl-CoA oxidase (cis-tetradec-5-enoyl-CoA) | oxygen + cis-tetradec-5-enoyl-CoA -> hydrogen peroxide + trans-2,cis-5-tetradecadienoyl-CoA | peroxisome | 1.3.3.6 | RHTO_03890 | -
acetyl-CoA C-acyltransferase (cis-dodec-3-enoyl-CoA) | CoA + 3-oxo-cis-tetradec-5-enoyl-CoA -> acetyl-CoA + cis-dodec-3-enoyl-CoA | peroxisome | 2.3.1.16 | RHTO_00300 or RHTO_02848 or RHTO_07118 | -

Genes: RHTO_00300, RHTO_02848, RHTO_07118, RHTO_02048, RHTO_02004, RHTO_02161, RHTO_03890, RHTO_02032, RHTO_02139, RHTO_00685, RHTO_02657, RHTO_05562, RHTO_03657, RHTO_05958, RHTO_03911